AGORA2 Cronobacter sakazakii 2151: Vitamin B2 metabolism
Organism: Cronobacter sakazakii 2151
15 reactions and 17 genes.

1. 3,4-Dihydroxy-2-butanone-4-phosphate synthase, EC 4.1.99.12
   D-ribulose 5-phosphate(2-) → 3,4-dihydroxy-2-butanone 4-phosphate + Formate + H+  (cytosol)
   Genes: 1159489.3.3675_6.peg

2. riboflavin synthase, EC 2.5.1.9
   4-(1-D-Ribitylamino)-5-aminouracil + 3,4-dihydroxy-2-butanone 4-phosphate → 6,7-Dimethyl-8-(1-D-ribityl)lumazine + 2 H2O + phosphate  (cytosol)
   Genes: 1159489.3.1408_8.peg

3. riboflavin synthase, EC 2.5.1.9
   2 6,7-Dimethyl-8-(1-D-ribityl)lumazine → 4-(1-D-Ribitylamino)-5-aminouracil + Riboflavin  (cytosol)
   Genes: 1159489.3.2220_10.peg

4. Riboflavin Kinase, EC 2.7.1.26
   ATP + Riboflavin → ADP + FMN + H+  (cytosol)
   Genes: 1159489.3.1084_17_19.peg

5. Acid Phosphatase (FMN), EC 3.1.3.2
   FMN + H2O → phosphate + Riboflavin  (cytosol)
   Genes: CsakCS931_RS06555 [WP_004385861.1] or yidA [WP_004385997.1]

6. FMN Adenylyltransferase, EC 2.7.7.2
   ATP + FMN + H+ → FAD + Diphosphate  (cytosol)
   Genes: 1159489.3.1084_17_19.peg

7. FMN reductase, EC 1.5.1.29
   FMN + H+ + NADH → Reduced FMN + NAD+  (cytosol)
   Genes: UOI_RS0109305

8. diaminohydroxyphosphoribosylaminopryrimidine deaminase (25drapp), EC 3.5.4.26
   2,5-Diamino-6-(ribosylamino)-4-(3H)-pyrimidinone 5-phosphate + H2O + H+ → 5-Amino-6-(5-phosphoribosylamino)uracil + Ammonium  (cytosol)
   Genes: 1159489.3.1407_2_5.peg

9. 5-amino-6-(5-phosphoribosylamino)uracil reductase, EC 1.1.1.193
   5-Amino-6-(5-phosphoribosylamino)uracil + H+ + NADPH → 5-Amino-6-(5-phosphoribitylamino)uracil + NADP+  (cytosol)
   Genes: 1159489.3.1407_2_5.peg

10. pyrimidine phosphatase, EC 3.1.3.-
   5-Amino-6-(5-phosphoribitylamino)uracil + H2O → 4-(1-D-Ribitylamino)-5-aminouracil + phosphate  (cytosol)
   Genes: otsB [WP_007850904.1]

11. Ferroxidase, EC 1.16.3.1
   4 Fe2+ + 4 H+ + O2 → 4 Fe3+ + 2 H2O  (cytosol)
   Genes: UOI_RS0108720

12. GTP cyclohydrolase II, EC 3.5.4.25
   GTP + 3 H2O → 2,5-Diamino-6-hydroxy-4-(5-phosphoribosylamino)-pyrimidine + Formate + 2 H+ + Diphosphate  (cytosol)
   Genes: 1159489.3.2584.peg

13. diaminohydroxyphosphoribosylaminopyrimidine deaminase, EC 3.5.4.26
   2,5-Diamino-6-hydroxy-4-(5-phosphoribosylamino)-pyrimidine + H2O + H+ → 5-Amino-6-(5-phosphoribosylamino)uracil + Ammonium  (cytosol)
   Genes: (UOI_RS0107065 and UOI_RS0107065) or (UOI_RS0119335 or WP_007854603.1)

14. GTP diphosphokinase, EC 2.7.6.5
   ATP + GTP → AMP + Guanosine 3-diphosphate 5-triphosphate + H+  (cytosol)
   Genes: UOI_RS0117570 or UOI_RS0102075

15. 5-Nucleotidase (dTMP), EC 3.1.3.35, 3.1.3.5, 3.1.3.89
   H2O + NMN → phosphate + N-Ribosylnicotinamide  (cytosol)
   Genes: UOI_RS0107545